TRANSPORT, EXTRACELLULAR in an organism or community that the file does not name (part 4 of 7)
Subsystem of reduced_model_S37 (LewisLabUCSD/iCHO3K), a genome-scale metabolic model of an organism or community that the file does not name. It holds 993 reactions and 216 genes.

423. Amino Acid-Polyamine-Organocation (APC) TCDB:2.A.3.8.1 (r1573)
   l-methionine [cytosol] + l-glutamine [extracellular space] <-> l-glutamine [cytosol] + l-methionine [extracellular space]
   Genes: Slc7a5

424. Amino Acid-Polyamine-Organocation (APC) TCDB:2.A.3.8.1 (r1574)
   l-tryptophan [cytosol] + l-glutamine [extracellular space] <-> l-glutamine [cytosol] + l-tryptophan [extracellular space]
   Genes: Slc7a5

425. Amino Acid-Polyamine-Organocation (APC) TCDB:2.A.3.8.1 (r1576)
   l-tyrosine [cytosol] + l-glutamine [extracellular space] <-> l-glutamine [cytosol] + l-tyrosine [extracellular space]
   Genes: Slc7a5

426. Amino Acid-Polyamine-Organocation (APC) TCDB:2.A.3.8.1 (r1578)
   l-leucine [cytosol] + l-glutamine [extracellular space] <-> l-glutamine [cytosol] + l-leucine [extracellular space]
   Genes: Slc7a5

427. Amino Acid-Polyamine-Organocation (APC) TCDB:2.A.3.8.1 (r1579)
   l-proline [cytosol] + l-glutamine [extracellular space] <-> l-glutamine [cytosol] + l-proline [extracellular space]
   Genes: Slc7a5

428. Amino Acid-Polyamine-Organocation (APC) TCDB:2.A.3.8.1 (r1581)
   l-valine [cytosol] + l-glutamine [extracellular space] <-> l-glutamine [cytosol] + l-valine [extracellular space]
   Genes: Slc7a5

429. Amino Acid-Polyamine-Organocation (APC) TCDB:2.A.3.8.1 (r1583)
   l-homoserine [cytosol] + l-glutamine [extracellular space] <-> l-glutamine [cytosol] + l-homoserine [extracellular space]
   Genes: Slc7a5

430. Amino Acid-Polyamine-Organocation (APC) TCDB:2.A.3.8.1 (r1584)
   l-isoleucine [cytosol] + l-glutamine [extracellular space] <-> l-glutamine [cytosol] + l-isoleucine [extracellular space]
   Genes: Slc7a5

431. Y+LAT2 Utilized transport (r1734)
   l-glutamine [cytosol] + sodium [extracellular space] + l-methionine [extracellular space] -> l-methionine [cytosol] + sodium [cytosol] + l-glutamine [extracellular space]
   Genes: Slc7a6 and Slc3a2

432. Y+LAT2 Utilized transport (r1705)
   l-methionine [cytosol] + sodium [extracellular space] + l-glutamine [extracellular space] -> l-glutamine [cytosol] + sodium [cytosol] + l-methionine [extracellular space]
   Genes: Slc7a6 and Slc3a2

433. Y+LAT2 Utilized transport (r1749)
   l-glutamine [cytosol] + sodium [extracellular space] + l-tryptophan [extracellular space] -> l-tryptophan [cytosol] + sodium [cytosol] + l-glutamine [extracellular space]
   Genes: Slc7a6 and Slc3a2

434. Y+LAT2 Utilized transport (r1706)
   l-tryptophan [cytosol] + sodium [extracellular space] + l-glutamine [extracellular space] -> l-glutamine [cytosol] + sodium [cytosol] + l-tryptophan [extracellular space]
   Genes: Slc7a6 and Slc3a2

435. Y+LAT2 Utilized transport (r1764)
   l-glutamine [cytosol] + sodium [extracellular space] + l-phenylalanine [extracellular space] -> l-phenylalanine [cytosol] + sodium [cytosol] + l-glutamine [extracellular space]
   Genes: Slc7a6 and Slc3a2

436. Y+LAT2 Utilized transport (r1707)
   l-phenylalanine [cytosol] + sodium [extracellular space] + l-glutamine [extracellular space] -> l-glutamine [cytosol] + sodium [cytosol] + l-phenylalanine [extracellular space]
   Genes: Slc7a6 and Slc3a2

437. Y+LAT2 Utilized transport (r1779)
   l-glutamine [cytosol] + sodium [extracellular space] + l-tyrosine [extracellular space] -> l-tyrosine [cytosol] + sodium [cytosol] + l-glutamine [extracellular space]
   Genes: Slc7a6 and Slc3a2

438. Y+LAT2 Utilized transport (r1708)
   l-tyrosine [cytosol] + sodium [extracellular space] + l-glutamine [extracellular space] -> l-glutamine [cytosol] + sodium [cytosol] + l-tyrosine [extracellular space]
   Genes: Slc7a6 and Slc3a2

439. Y+LAT2 Utilized transport (r1809)
   l-glutamine [cytosol] + l-leucine [extracellular space] + sodium [extracellular space] -> l-leucine [cytosol] + sodium [cytosol] + l-glutamine [extracellular space]
   Genes: Slc7a6 and Slc3a2

440. Y+LAT2 Utilized transport (r1710)
   l-leucine [cytosol] + sodium [extracellular space] + l-glutamine [extracellular space] -> l-glutamine [cytosol] + l-leucine [extracellular space] + sodium [cytosol]
   Genes: Slc7a6 and Slc3a2

441. Y+LAT2 Utilized transport (r1824)
   l-glutamine [cytosol] + sodium [extracellular space] + l-proline [extracellular space] -> l-proline [cytosol] + sodium [cytosol] + l-glutamine [extracellular space]
   Genes: Slc7a6 and Slc3a2

442. Y+LAT2 Utilized transport (r1711)
   l-proline [cytosol] + sodium [extracellular space] + l-glutamine [extracellular space] -> l-glutamine [cytosol] + sodium [cytosol] + l-proline [extracellular space]
   Genes: Slc7a6 and Slc3a2

443. Y+LAT2 Utilized transport (r1854)
   l-glutamine [cytosol] + sodium [extracellular space] + l-valine [extracellular space] -> l-valine [cytosol] + sodium [cytosol] + l-glutamine [extracellular space]
   Genes: Slc7a6 and Slc3a2

444. Y+LAT2 Utilized transport (r1713)
   l-valine [cytosol] + sodium [extracellular space] + l-glutamine [extracellular space] -> l-glutamine [cytosol] + sodium [cytosol] + l-valine [extracellular space]
   Genes: Slc7a6 and Slc3a2

445. Y+LAT2 Utilized transport (r1884)
   l-glutamine [cytosol] + sodium [extracellular space] + l-homoserine [extracellular space] -> l-homoserine [cytosol] + sodium [cytosol] + l-glutamine [extracellular space]
   Genes: Slc7a6 and Slc3a2

446. Y+LAT2 Utilized transport (r1715)
   l-homoserine [cytosol] + sodium [extracellular space] + l-glutamine [extracellular space] -> l-glutamine [cytosol] + sodium [cytosol] + l-homoserine [extracellular space]
   Genes: Slc7a6 and Slc3a2

447. Y+LAT2 Utilized transport (r1899)
   l-glutamine [cytosol] + sodium [extracellular space] + l-isoleucine [extracellular space] -> l-isoleucine [cytosol] + sodium [cytosol] + l-glutamine [extracellular space]
   Genes: Slc7a6 and Slc3a2

448. Y+LAT2 Utilized transport (r1716)
   l-isoleucine [cytosol] + sodium [extracellular space] + l-glutamine [extracellular space] -> l-glutamine [cytosol] + sodium [cytosol] + l-isoleucine [extracellular space]
   Genes: Slc7a6 and Slc3a2

449. Amino Acid-Polyamine-Organocation (APC) TCDB:2.A.3.8.15 (r1994)
   l-glutamine [cytosol] + l-lysinium(1+) [extracellular space] -> l-lysinium(1+) [cytosol] + l-glutamine [extracellular space]
   Genes: (Slc7a6 or Slc7a9) and Slc3a2

450. Y+LAT2 Utilized transport (r1922)
   l-lysinium(1+) [cytosol] + sodium [extracellular space] + l-glutamine [extracellular space] -> l-glutamine [cytosol] + sodium [cytosol] + l-lysinium(1+) [extracellular space]
   Genes: Slc7a6 and Slc3a2

451. Amino Acid-Polyamine-Organocation (APC) TCDB:2.A.3.8.15 (r2026)
   l-glutamine [cytosol] + ornithine [extracellular space] -> ornithine [cytosol] + l-glutamine [extracellular space]
   Genes: (Slc7a6 or Slc7a9) and Slc3a2

452. Y+LAT2 Utilized transport (r1924)
   ornithine [cytosol] + sodium [extracellular space] + l-glutamine [extracellular space] -> l-glutamine [cytosol] + ornithine [extracellular space] + sodium [cytosol]
   Genes: Slc7a6 and Slc3a2

453. Amino Acid-Polyamine-Organocation (APC) TCDB:2.A.3.8.15 (r2042)
   l-glutamine [cytosol] + l-histidine [extracellular space] -> l-histidine [cytosol] + l-glutamine [extracellular space]
   Genes: (Slc7a6 or Slc7a9) and Slc3a2

454. Y+LAT2 Utilized transport (r1925)
   l-histidine [cytosol] + sodium [extracellular space] + l-glutamine [extracellular space] -> l-glutamine [cytosol] + sodium [cytosol] + l-histidine [extracellular space]
   Genes: Slc7a6 and Slc3a2

455. Amino Acid-Polyamine-Organocation (APC) TCDB:2.A.3.8.15 (r2043)
   l-serine [cytosol] + l-histidine [extracellular space] -> l-histidine [cytosol] + l-serine [extracellular space]
   Genes: (Slc7a6 or Slc7a9) and Slc3a2

456. Y+LAT2 Utilized transport (r1915)
   l-histidine [cytosol] + glycine [extracellular space] + sodium [extracellular space] -> glycine [cytosol] + sodium [cytosol] + l-histidine [extracellular space]
   Genes: Slc7a6 and Slc3a2

457. Y+LAT2 Utilized transport (r1732)
   glycine [cytosol] + sodium [extracellular space] + l-methionine [extracellular space] -> l-methionine [cytosol] + glycine [extracellular space] + sodium [cytosol]
   Genes: Slc7a6 and Slc3a2

458. Y+LAT2 Utilized transport (r1674)
   l-serine [cytosol] + glycine [extracellular space] + sodium [extracellular space] -> glycine [cytosol] + sodium [cytosol] + l-serine [extracellular space]
   Genes: Slc7a6 and Slc3a2

459. Y+LAT2 Utilized transport (r1747)
   glycine [cytosol] + sodium [extracellular space] + l-tryptophan [extracellular space] -> l-tryptophan [cytosol] + glycine [extracellular space] + sodium [cytosol]
   Genes: Slc7a6 and Slc3a2

460. Y+LAT2 Utilized transport (r1675)
   l-methionine [cytosol] + glycine [extracellular space] + sodium [extracellular space] -> glycine [cytosol] + sodium [cytosol] + l-methionine [extracellular space]
   Genes: Slc7a6 and Slc3a2

461. Y+LAT2 Utilized transport (r1762)
   glycine [cytosol] + sodium [extracellular space] + l-phenylalanine [extracellular space] -> l-phenylalanine [cytosol] + glycine [extracellular space] + sodium [cytosol]
   Genes: Slc7a6 and Slc3a2

462. Y+LAT2 Utilized transport (r1676)
   l-tryptophan [cytosol] + glycine [extracellular space] + sodium [extracellular space] -> glycine [cytosol] + sodium [cytosol] + l-tryptophan [extracellular space]
   Genes: Slc7a6 and Slc3a2

463. Y+LAT2 Utilized transport (r1777)
   glycine [cytosol] + sodium [extracellular space] + l-tyrosine [extracellular space] -> l-tyrosine [cytosol] + glycine [extracellular space] + sodium [cytosol]
   Genes: Slc7a6 and Slc3a2

464. Y+LAT2 Utilized transport (r1677)
   l-phenylalanine [cytosol] + glycine [extracellular space] + sodium [extracellular space] -> glycine [cytosol] + sodium [cytosol] + l-phenylalanine [extracellular space]
   Genes: Slc7a6 and Slc3a2

465. Y+LAT2 Utilized transport (r1807)
   glycine [cytosol] + l-leucine [extracellular space] + sodium [extracellular space] -> l-leucine [cytosol] + glycine [extracellular space] + sodium [cytosol]
   Genes: Slc7a6 and Slc3a2

466. Y+LAT2 Utilized transport (r1678)
   l-tyrosine [cytosol] + glycine [extracellular space] + sodium [extracellular space] -> glycine [cytosol] + sodium [cytosol] + l-tyrosine [extracellular space]
   Genes: Slc7a6 and Slc3a2

467. Y+LAT2 Utilized transport (r1822)
   glycine [cytosol] + sodium [extracellular space] + l-proline [extracellular space] -> l-proline [cytosol] + glycine [extracellular space] + sodium [cytosol]
   Genes: Slc7a6 and Slc3a2

468. Y+LAT2 Utilized transport (r1680)
   l-leucine [cytosol] + glycine [extracellular space] + sodium [extracellular space] -> glycine [cytosol] + l-leucine [extracellular space] + sodium [cytosol]
   Genes: Slc7a6 and Slc3a2

469. Y+LAT2 Utilized transport (r1852)
   glycine [cytosol] + sodium [extracellular space] + l-valine [extracellular space] -> l-valine [cytosol] + glycine [extracellular space] + sodium [cytosol]
   Genes: Slc7a6 and Slc3a2

470. Y+LAT2 Utilized transport (r1681)
   l-proline [cytosol] + glycine [extracellular space] + sodium [extracellular space] -> glycine [cytosol] + sodium [cytosol] + l-proline [extracellular space]
   Genes: Slc7a6 and Slc3a2

471. Y+LAT2 Utilized transport (r1867)
   glycine [cytosol] + sodium [extracellular space] + l-threonine [extracellular space] -> l-threonine [cytosol] + glycine [extracellular space] + sodium [cytosol]
   Genes: Slc7a6 and Slc3a2

472. Y+LAT2 Utilized transport (r1683)
   l-valine [cytosol] + glycine [extracellular space] + sodium [extracellular space] -> glycine [cytosol] + sodium [cytosol] + l-valine [extracellular space]
   Genes: Slc7a6 and Slc3a2

473. Y+LAT2 Utilized transport (r1882)
   glycine [cytosol] + sodium [extracellular space] + l-homoserine [extracellular space] -> l-homoserine [cytosol] + glycine [extracellular space] + sodium [cytosol]
   Genes: Slc7a6 and Slc3a2

474. Y+LAT2 Utilized transport (r1684)
   l-threonine [cytosol] + glycine [extracellular space] + sodium [extracellular space] -> glycine [cytosol] + sodium [cytosol] + l-threonine [extracellular space]
   Genes: Slc7a6 and Slc3a2

475. Y+LAT2 Utilized transport (r1897)
   glycine [cytosol] + sodium [extracellular space] + l-isoleucine [extracellular space] -> l-isoleucine [cytosol] + glycine [extracellular space] + sodium [cytosol]
   Genes: Slc7a6 and Slc3a2

476. Y+LAT2 Utilized transport (r1685)
   l-homoserine [cytosol] + glycine [extracellular space] + sodium [extracellular space] -> glycine [cytosol] + sodium [cytosol] + l-homoserine [extracellular space]
   Genes: Slc7a6 and Slc3a2

477. Amino Acid-Polyamine-Organocation (APC) TCDB:2.A.3.8.15 (r1992)
   glycine [cytosol] + l-lysinium(1+) [extracellular space] -> l-lysinium(1+) [cytosol] + glycine [extracellular space]
   Genes: Slc7a6 and Slc3a2

478. Y+LAT2 Utilized transport (r1686)
   l-isoleucine [cytosol] + glycine [extracellular space] + sodium [extracellular space] -> glycine [cytosol] + sodium [cytosol] + l-isoleucine [extracellular space]
   Genes: Slc7a6 and Slc3a2

479. Amino Acid-Polyamine-Organocation (APC) TCDB:2.A.3.8.15 (r2024)
   ornithine [extracellular space] + glycine [cytosol] -> ornithine [cytosol] + glycine [extracellular space]
   Genes: (Slc7a6 or Slc7a9) and Slc3a2

480. Y+LAT2 Utilized transport (r1912)
   l-lysinium(1+) [cytosol] + glycine [extracellular space] + sodium [extracellular space] -> glycine [cytosol] + sodium [cytosol] + l-lysinium(1+) [extracellular space]
   Genes: Slc7a6 and Slc3a2

481. L-lysine transport in via sodium symport (LYSt4)
   sodium [extracellular space] + l-lysinium(1+) [extracellular space] -> l-lysinium(1+) [cytosol] + sodium [cytosol]
   Genes: Slc6a14 or LOC100755796

482. Y+LAT2 Utilized transport (r1932)
   l-lysinium(1+) [cytosol] + sodium [extracellular space] + l-methionine [extracellular space] -> l-methionine [cytosol] + sodium [cytosol] + l-lysinium(1+) [extracellular space]
   Genes: Slc7a6 and Slc3a2

483. Y+LAT1 Utilized transport (r1957)
   l-lysinium(1+) [cytosol] + l-leucine [extracellular space] + sodium [extracellular space] <-> l-leucine [cytosol] + sodium [cytosol] + l-lysinium(1+) [extracellular space]
   Genes: Slc7a7 and Slc3a2

484. transport of L-Isoleucine by LAT1 in association with 4F2hc, across the apical surface of the memebranes and Amino Acid-Polyamine-Organocation (APC) TCDB:2.A.3.8.1 (ILELAT1tc)
   l-leucine [cytosol] + l-isoleucine [extracellular space] <-> l-isoleucine [cytosol] + l-leucine [extracellular space]
   Genes: Slc7a5 and Slc3a2

485. Amino Acid-Polyamine-Organocation (APC) TCDB:2.A.3.8.1 (r1596)
   l-isoleucine [cytosol] + l-serine [extracellular space] <-> l-serine [cytosol] + l-isoleucine [extracellular space]
   Genes: Slc7a5

486. Amino Acid-Polyamine-Organocation (APC) TCDB:2.A.3.8.1 (r1607)
   l-isoleucine [cytosol] + l-methionine [extracellular space] <-> l-methionine [cytosol] + l-isoleucine [extracellular space]
   Genes: Slc7a5

487. Amino Acid-Polyamine-Organocation (APC) TCDB:2.A.3.8.1 (r1617)
   l-isoleucine [cytosol] + l-tryptophan [extracellular space] <-> l-tryptophan [cytosol] + l-isoleucine [extracellular space]
   Genes: Slc7a5

488. Amino Acid-Polyamine-Organocation (Apc) Tcdb:2.A.3.8.1 (r1626)
   l-isoleucine [cytosol] + l-phenylalanine [extracellular space] <-> l-phenylalanine [cytosol] + l-isoleucine [extracellular space]
   Genes: Slc7a5

489. Amino Acid-Polyamine-Organocation (APC) TCDB:2.A.3.8.1 (r1634)
   l-isoleucine [cytosol] + l-tyrosine [extracellular space] <-> l-tyrosine [cytosol] + l-isoleucine [extracellular space]
   Genes: Slc7a5

490. Amino Acid-Polyamine-Organocation (Apc) Tcdb:2.A.3.8.1 (r1647)
   l-isoleucine [cytosol] + l-leucine [extracellular space] <-> l-leucine [cytosol] + l-isoleucine [extracellular space]
   Genes: Slc7a5

491. Amino Acid-Polyamine-Organocation (APC) TCDB:2.A.3.8.1 (r1652)
   l-isoleucine [cytosol] + l-proline [extracellular space] <-> l-proline [cytosol] + l-isoleucine [extracellular space]
   Genes: Slc7a5 and Slc3a2

492. Amino Acid-Polyamine-Organocation (APC) TCDB:2.A.3.8.1 (r1659)
   l-isoleucine [cytosol] + l-valine [extracellular space] <-> l-valine [cytosol] + l-isoleucine [extracellular space]
   Genes: Slc7a5 and Slc3a2

493. Amino Acid-Polyamine-Organocation (APC) TCDB:2.A.3.8.1 (r1661)
   l-isoleucine [cytosol] + l-threonine [extracellular space] <-> l-threonine [cytosol] + l-isoleucine [extracellular space]
   Genes: Slc7a5 and Slc3a2

494. Amino Acid-Polyamine-Organocation (APC) TCDB:2.A.3.8.1 (r1662)
   l-isoleucine [cytosol] + l-homoserine [extracellular space] <-> l-homoserine [cytosol] + l-isoleucine [extracellular space]
   Genes: Slc7a5 and Slc3a2

495. Amino Acid-Polyamine-Organocation (APC) TCDB:2.A.3.8.1 (r1595)
   l-homoserine [cytosol] + l-serine [extracellular space] <-> l-serine [cytosol] + l-homoserine [extracellular space]
   Genes: Slc7a5

496. Amino Acid-Polyamine-Organocation (APC) TCDB:2.A.3.8.1 (r1606)
   l-homoserine [cytosol] + l-methionine [extracellular space] <-> l-methionine [cytosol] + l-homoserine [extracellular space]
   Genes: Slc7a5

497. Amino Acid-Polyamine-Organocation (APC) TCDB:2.A.3.8.1 (r1616)
   l-homoserine [cytosol] + l-tryptophan [extracellular space] <-> l-tryptophan [cytosol] + l-homoserine [extracellular space]
   Genes: Slc7a5

498. Amino Acid-Polyamine-Organocation (APC) TCDB:2.A.3.8.1 (r1625)
   l-homoserine [cytosol] + l-phenylalanine [extracellular space] <-> l-phenylalanine [cytosol] + l-homoserine [extracellular space]
   Genes: Slc7a5

499. Amino Acid-Polyamine-Organocation (APC) TCDB:2.A.3.8.1 (r1633)
   l-homoserine [cytosol] + l-tyrosine [extracellular space] <-> l-tyrosine [cytosol] + l-homoserine [extracellular space]
   Genes: Slc7a5

500. Amino Acid-Polyamine-Organocation (APC) TCDB:2.A.3.8.1 (r1646)
   l-homoserine [cytosol] + l-leucine [extracellular space] <-> l-leucine [cytosol] + l-homoserine [extracellular space]
   Genes: Slc7a5 and Slc3a2

501. Amino Acid-Polyamine-Organocation (APC) TCDB:2.A.3.8.1 (r1651)
   l-homoserine [cytosol] + l-proline [extracellular space] <-> l-proline [cytosol] + l-homoserine [extracellular space]
   Genes: Slc7a5 and Slc3a2

502. Amino Acid-Polyamine-Organocation (APC) TCDB:2.A.3.8.1 (r1658)
   l-homoserine [cytosol] + l-valine [extracellular space] <-> l-valine [cytosol] + l-homoserine [extracellular space]
   Genes: Slc7a5 and Slc3a2

503. Amino Acid-Polyamine-Organocation (APC) TCDB:2.A.3.8.1 (r1660)
   l-homoserine [cytosol] + l-threonine [extracellular space] <-> l-threonine [cytosol] + l-homoserine [extracellular space]
   Genes: Slc7a5 and Slc3a2

504. Y+LAT2 Utilized transport (r1885)
   l-serine [cytosol] + sodium [extracellular space] + l-homoserine [extracellular space] -> l-homoserine [cytosol] + sodium [cytosol] + l-serine [extracellular space]
   Genes: Slc7a6 and Slc3a2

505. Y+LAT2 Utilized transport (r1730)
   l-homoserine [cytosol] + sodium [extracellular space] + l-serine [extracellular space] -> l-serine [cytosol] + sodium [cytosol] + l-homoserine [extracellular space]
   Genes: Slc7a6 and Slc3a2

506. Y+LAT2 Utilized transport (r1886)
   l-methionine [cytosol] + sodium [extracellular space] + l-homoserine [extracellular space] -> l-homoserine [cytosol] + sodium [cytosol] + l-methionine [extracellular space]
   Genes: Slc7a6 and Slc3a2

507. Y+LAT2 Utilized transport (r1745)
   l-homoserine [cytosol] + sodium [extracellular space] + l-methionine [extracellular space] -> l-methionine [cytosol] + sodium [cytosol] + l-homoserine [extracellular space]
   Genes: Slc7a6 and Slc3a2

508. Y+LAT2 Utilized transport (r1887)
   l-tryptophan [cytosol] + sodium [extracellular space] + l-homoserine [extracellular space] -> l-homoserine [cytosol] + sodium [cytosol] + l-tryptophan [extracellular space]
   Genes: Slc7a6 and Slc3a2

509. Y+LAT2 Utilized transport (r1760)
   l-homoserine [cytosol] + sodium [extracellular space] + l-tryptophan [extracellular space] -> l-tryptophan [cytosol] + sodium [cytosol] + l-homoserine [extracellular space]
   Genes: Slc7a6 and Slc3a2

510. Y+LAT2 Utilized transport (r1888)
   l-phenylalanine [cytosol] + sodium [extracellular space] + l-homoserine [extracellular space] -> l-homoserine [cytosol] + sodium [cytosol] + l-phenylalanine [extracellular space]
   Genes: Slc7a6 and Slc3a2

511. Y+LAT2 Utilized transport (r1775)
   l-homoserine [cytosol] + sodium [extracellular space] + l-phenylalanine [extracellular space] -> l-phenylalanine [cytosol] + sodium [cytosol] + l-homoserine [extracellular space]
   Genes: Slc7a6 and Slc3a2

512. Y+LAT2 Utilized transport (r1889)
   l-tyrosine [cytosol] + sodium [extracellular space] + l-homoserine [extracellular space] -> l-homoserine [cytosol] + sodium [cytosol] + l-tyrosine [extracellular space]
   Genes: Slc7a6 and Slc3a2

513. Y+LAT2 Utilized transport (r1790)
   l-homoserine [cytosol] + sodium [extracellular space] + l-tyrosine [extracellular space] -> l-tyrosine [cytosol] + sodium [cytosol] + l-homoserine [extracellular space]
   Genes: Slc7a6 and Slc3a2

514. Y+LAT2 Utilized transport (r1891)
   l-leucine [cytosol] + sodium [extracellular space] + l-homoserine [extracellular space] -> l-homoserine [cytosol] + l-leucine [extracellular space] + sodium [cytosol]
   Genes: Slc7a6 and Slc3a2

515. Y+LAT2 Utilized transport (r1820)
   l-homoserine [cytosol] + l-leucine [extracellular space] + sodium [extracellular space] -> l-leucine [cytosol] + sodium [cytosol] + l-homoserine [extracellular space]
   Genes: Slc7a6 and Slc3a2

516. Y+LAT2 Utilized transport (r1892)
   l-proline [cytosol] + sodium [extracellular space] + l-homoserine [extracellular space] -> l-homoserine [cytosol] + sodium [cytosol] + l-proline [extracellular space]
   Genes: Slc7a6 and Slc3a2

517. Y+LAT2 Utilized transport (r1835)
   l-homoserine [cytosol] + sodium [extracellular space] + l-proline [extracellular space] -> l-proline [cytosol] + sodium [cytosol] + l-homoserine [extracellular space]
   Genes: Slc7a6 and Slc3a2

518. Y+LAT2 Utilized transport (r1894)
   l-valine [cytosol] + sodium [extracellular space] + l-homoserine [extracellular space] -> l-homoserine [cytosol] + sodium [cytosol] + l-valine [extracellular space]
   Genes: Slc7a6 and Slc3a2

519. Y+LAT2 Utilized transport (r1865)
   l-homoserine [cytosol] + sodium [extracellular space] + l-valine [extracellular space] -> l-valine [cytosol] + sodium [cytosol] + l-homoserine [extracellular space]
   Genes: Slc7a6 and Slc3a2

520. Y+LAT2 Utilized transport (r1895)
   l-threonine [cytosol] + sodium [extracellular space] + l-homoserine [extracellular space] -> l-homoserine [cytosol] + sodium [cytosol] + l-threonine [extracellular space]
   Genes: Slc7a6 and Slc3a2

521. Y+LAT2 Utilized transport (r1880)
   l-homoserine [cytosol] + sodium [extracellular space] + l-threonine [extracellular space] -> l-threonine [cytosol] + sodium [cytosol] + l-homoserine [extracellular space]
   Genes: Slc7a6 and Slc3a2

522. Y+LAT2 Utilized transport (r1896)
   l-isoleucine [cytosol] + sodium [extracellular space] + l-homoserine [extracellular space] -> l-homoserine [cytosol] + sodium [cytosol] + l-isoleucine [extracellular space]
   Genes: Slc7a6 and Slc3a2

523. Y+LAT2 Utilized transport (r1911)
   l-homoserine [cytosol] + sodium [extracellular space] + l-isoleucine [extracellular space] -> l-isoleucine [cytosol] + sodium [cytosol] + l-homoserine [extracellular space]
   Genes: Slc7a6 and Slc3a2

524. Y+LAT2 Utilized transport (r1982)
   l-lysinium(1+) [cytosol] + sodium [extracellular space] + l-homoserine [extracellular space] -> l-homoserine [cytosol] + sodium [cytosol] + l-lysinium(1+) [extracellular space]
   Genes: Slc7a6 and Slc3a2

525. Amino Acid-Polyamine-Organocation (APC) TCDB:2.A.3.8.15 (r2006)
   l-homoserine [cytosol] + l-lysinium(1+) [extracellular space] -> l-lysinium(1+) [cytosol] + l-homoserine [extracellular space]
   Genes: (Slc7a6 or Slc7a9) and Slc3a2

526. Y+LAT2 Utilized transport (r1984)
   ornithine [cytosol] + sodium [extracellular space] + l-homoserine [extracellular space] -> ornithine [extracellular space] + l-homoserine [cytosol] + sodium [cytosol]
   Genes: Slc7a6 and Slc3a2

527. Amino Acid-Polyamine-Organocation (APC) TCDB:2.A.3.8.15 (r2022)
   l-homoserine [cytosol] + l-argininium(1+) [extracellular space] -> l-argininium(1+) [cytosol] + l-homoserine [extracellular space]
   Genes: (Slc7a6 or Slc7a9) and Slc3a2

528. Y+LAT2 Utilized transport (r1985)
   l-histidine [cytosol] + sodium [extracellular space] + l-homoserine [extracellular space] -> l-homoserine [cytosol] + sodium [cytosol] + l-histidine [extracellular space]
   Genes: Slc7a6 and Slc3a2

529. Amino Acid-Polyamine-Organocation (APC) TCDB:2.A.3.8.15 (r2044)
   l-methionine [cytosol] + l-histidine [extracellular space] -> l-histidine [cytosol] + l-methionine [extracellular space]
   Genes: (Slc7a6 or Slc7a9) and Slc3a2

530. Y+LAT2 Utilized transport (r1920)
   l-histidine [cytosol] + sodium [extracellular space] + l-alanine [extracellular space] -> l-alanine [cytosol] + sodium [cytosol] + l-histidine [extracellular space]
   Genes: Slc7a6 and Slc3a2

531. Amino Acid-Polyamine-Organocation (APC) TCDB:2.A.3.8.15 (r2045)
   l-tryptophan [cytosol] + l-histidine [extracellular space] -> l-histidine [cytosol] + l-tryptophan [extracellular space]
   Genes: (Slc7a6 or Slc7a9) and Slc3a2

532. Y+LAT2 Utilized transport (r1930)
   l-histidine [cytosol] + sodium [extracellular space] + l-serine [extracellular space] -> l-serine [cytosol] + sodium [cytosol] + l-histidine [extracellular space]
   Genes: Slc7a6 and Slc3a2

533. Amino Acid-Polyamine-Organocation (APC) TCDB:2.A.3.8.15 (r2047)
   l-tyrosine [cytosol] + l-histidine [extracellular space] -> l-histidine [cytosol] + l-tyrosine [extracellular space]
   Genes: (Slc7a6 or Slc7a9) and Slc3a2

534. Y+LAT2 Utilized transport (r1935)
   l-histidine [cytosol] + sodium [extracellular space] + l-methionine [extracellular space] -> l-methionine [cytosol] + sodium [cytosol] + l-histidine [extracellular space]
   Genes: Slc7a6 and Slc3a2

535. Amino Acid-Polyamine-Organocation (APC) TCDB:2.A.3.8.15 (r2049)
   l-leucine [cytosol] + l-histidine [extracellular space] -> l-histidine [cytosol] + l-leucine [extracellular space]
   Genes: (Slc7a6 or Slc7a9) and Slc3a2

536. Y+LAT2 Utilized transport (r1940)
   l-histidine [cytosol] + sodium [extracellular space] + l-tryptophan [extracellular space] -> l-tryptophan [cytosol] + sodium [cytosol] + l-histidine [extracellular space]
   Genes: Slc7a6 and Slc3a2

537. Amino Acid-Polyamine-Organocation (APC) TCDB:2.A.3.8.15 (r2050)
   l-proline [cytosol] + l-histidine [extracellular space] -> l-histidine [cytosol] + l-proline [extracellular space]
   Genes: (Slc7a6 or Slc7a9) and Slc3a2

538. Y+LAT2 Utilized transport (r1945)
   l-histidine [cytosol] + sodium [extracellular space] + l-phenylalanine [extracellular space] -> l-phenylalanine [cytosol] + sodium [cytosol] + l-histidine [extracellular space]
   Genes: Slc7a6 and Slc3a2

539. Amino Acid-Polyamine-Organocation (APC) TCDB:2.A.3.8.15 (r2052)
   l-valine [cytosol] + l-histidine [extracellular space] -> l-histidine [cytosol] + l-valine [extracellular space]
   Genes: (Slc7a6 or Slc7a9) and Slc3a2

540. Y+LAT2 Utilized transport (r1950)
   l-histidine [cytosol] + sodium [extracellular space] + l-tyrosine [extracellular space] -> l-tyrosine [cytosol] + sodium [cytosol] + l-histidine [extracellular space]
   Genes: Slc7a6 and Slc3a2

541. Amino Acid-Polyamine-Organocation (APC) TCDB:2.A.3.8.15 (r2053)
   l-threonine [cytosol] + l-histidine [extracellular space] -> l-histidine [cytosol] + l-threonine [extracellular space]
   Genes: (Slc7a6 or Slc7a9) and Slc3a2

542. Y+LAT2 Utilized transport (r1960)
   l-histidine [cytosol] + l-leucine [extracellular space] + sodium [extracellular space] -> l-leucine [cytosol] + sodium [cytosol] + l-histidine [extracellular space]
   Genes: Slc7a6 and Slc3a2

543. Amino Acid-Polyamine-Organocation (APC) TCDB:2.A.3.8.15 (r2054)
   l-homoserine [cytosol] + l-histidine [extracellular space] -> l-histidine [cytosol] + l-homoserine [extracellular space]
   Genes: (Slc7a6 or Slc7a9) and Slc3a2

544. Y+LAT2 Utilized transport (r1965)
   l-histidine [cytosol] + sodium [extracellular space] + l-proline [extracellular space] -> l-proline [cytosol] + sodium [cytosol] + l-histidine [extracellular space]
   Genes: Slc7a6 and Slc3a2

545. Amino Acid-Polyamine-Organocation (APC) TCDB:2.A.3.8.15 (r2055)
   l-isoleucine [cytosol] + l-histidine [extracellular space] -> l-histidine [cytosol] + l-isoleucine [extracellular space]
   Genes: (Slc7a6 or Slc7a9) and Slc3a2

546. Y+LAT2 Utilized transport (r1975)
   l-histidine [cytosol] + sodium [extracellular space] + l-valine [extracellular space] -> l-valine [cytosol] + sodium [cytosol] + l-histidine [extracellular space]
   Genes: Slc7a6 and Slc3a2

547. transport of L-Valine by LAT1 in association with 4F2hc, across the apical surface of the memebranes and Amino Acid-Polyamine-Organocation (APC) TCDB:2.A.3.8.1 (VALLAT1tc)
   l-leucine [cytosol] + l-valine [extracellular space] <-> l-valine [cytosol] + l-leucine [extracellular space]
   Genes: Slc7a5 and Slc3a2

548. L-leucine transport in via sodium symport (LEUt4)
   l-leucine [extracellular space] + sodium [extracellular space] -> l-leucine [cytosol] + sodium [cytosol]
   Genes: Slc38a2

549. Amino Acid-Polyamine-Organocation (APC) TCDB:2.A.3.8.1 (r1590)
   l-leucine [cytosol] + l-serine [extracellular space] <-> l-serine [cytosol] + l-leucine [extracellular space]
   Genes: Slc7a5

550. Amino Acid-Polyamine-Organocation (APC) TCDB:2.A.3.8.1 (r1611)
   l-leucine [cytosol] + l-tryptophan [extracellular space] <-> l-tryptophan [cytosol] + l-leucine [extracellular space]
   Genes: Slc7a5

551. Amino Acid-Polyamine-Organocation (Apc) Tcdb:2.A.3.8.1 (r1620)
   l-leucine [cytosol] + l-phenylalanine [extracellular space] <-> l-phenylalanine [cytosol] + l-leucine [extracellular space]
   Genes: Slc7a5

552. Amino Acid-Polyamine-Organocation (APC) TCDB:2.A.3.8.1 (r1628)
   l-leucine [cytosol] + l-tyrosine [extracellular space] <-> l-tyrosine [cytosol] + l-leucine [extracellular space]
   Genes: Slc7a5

553. Amino Acid-Polyamine-Organocation (APC) TCDB:2.A.3.8.1 (r1642)
   l-proline [cytosol] + l-leucine [extracellular space] <-> l-leucine [cytosol] + l-proline [extracellular space]
   Genes: Slc7a5 and Slc3a2

554. Amino Acid-Polyamine-Organocation (Apc) Tcdb:2.A.3.8.1 (r1644)
   l-valine [cytosol] + l-leucine [extracellular space] <-> l-leucine [cytosol] + l-valine [extracellular space]
   Genes: Slc7a5

555. Amino Acid-Polyamine-Organocation (APC) TCDB:2.A.3.8.1 (r1645)
   l-threonine [cytosol] + l-leucine [extracellular space] <-> l-leucine [cytosol] + l-threonine [extracellular space]
   Genes: Slc7a5 and Slc3a2

556. Y+LAT2 Utilized transport (r1725)
   l-leucine [cytosol] + sodium [extracellular space] + l-serine [extracellular space] -> l-serine [cytosol] + l-leucine [extracellular space] + sodium [cytosol]
   Genes: Slc7a6 and Slc3a2

557. Y+LAT2 Utilized transport (r1810)
   l-serine [cytosol] + l-leucine [extracellular space] + sodium [extracellular space] -> l-leucine [cytosol] + sodium [cytosol] + l-serine [extracellular space]
   Genes: Slc7a6 and Slc3a2

558. Y+LAT2 Utilized transport (r1740)
   l-leucine [cytosol] + sodium [extracellular space] + l-methionine [extracellular space] -> l-methionine [cytosol] + l-leucine [extracellular space] + sodium [cytosol]
   Genes: Slc7a6 and Slc3a2

559. Y+LAT2 Utilized transport (r1811)
   l-methionine [cytosol] + l-leucine [extracellular space] + sodium [extracellular space] -> l-leucine [cytosol] + sodium [cytosol] + l-methionine [extracellular space]
   Genes: Slc7a6 and Slc3a2

560. Y+LAT2 Utilized transport (r1755)
   l-leucine [cytosol] + sodium [extracellular space] + l-tryptophan [extracellular space] -> l-tryptophan [cytosol] + l-leucine [extracellular space] + sodium [cytosol]
   Genes: Slc7a6 and Slc3a2

561. Y+LAT2 Utilized transport (r1812)
   l-tryptophan [cytosol] + l-leucine [extracellular space] + sodium [extracellular space] -> l-leucine [cytosol] + sodium [cytosol] + l-tryptophan [extracellular space]
   Genes: Slc7a6 and Slc3a2

562. Y+LAT2 Utilized transport (r1770)
   l-leucine [cytosol] + sodium [extracellular space] + l-phenylalanine [extracellular space] -> l-phenylalanine [cytosol] + l-leucine [extracellular space] + sodium [cytosol]
   Genes: Slc7a6 and Slc3a2

563. Y+LAT2 Utilized transport (r1813)
   l-phenylalanine [cytosol] + l-leucine [extracellular space] + sodium [extracellular space] -> l-leucine [cytosol] + sodium [cytosol] + l-phenylalanine [extracellular space]
   Genes: Slc7a6 and Slc3a2

564. Y+LAT2 Utilized transport (r1785)
   l-leucine [cytosol] + sodium [extracellular space] + l-tyrosine [extracellular space] -> l-tyrosine [cytosol] + l-leucine [extracellular space] + sodium [cytosol]
   Genes: Slc7a6 and Slc3a2

565. Y+LAT2 Utilized transport (r1814)
   l-tyrosine [cytosol] + l-leucine [extracellular space] + sodium [extracellular space] -> l-leucine [cytosol] + sodium [cytosol] + l-tyrosine [extracellular space]
   Genes: Slc7a6 and Slc3a2

566. Y+LAT2 Utilized transport (r1831)
   l-leucine [cytosol] + sodium [extracellular space] + l-proline [extracellular space] -> l-proline [cytosol] + l-leucine [extracellular space] + sodium [cytosol]
   Genes: Slc7a6 and Slc3a2